Pathway: Cyanoamino acid metabolism - Helicobacter pylori 908
KEGG pathway hpi00460
Organism: Helicobacter pylori 908 (Prokaryotes > Bacteria > Campylobacterota > Helicobacter)
The steps and any description are KEGG's general ones. This genome's genes are matched to them by orthology.
Class: Metabolism > Metabolism of other amino acids

## Reactions
3-Cyano-L-alanine => gamma-Glutamyl-beta-cyanoalanine. 3-Cyano-L-alanine + L-Glutamate <=> gamma-Glutamyl-beta-cyanoalanine + H2O (R03970, EC 2.3.2.2). Catalysed by gamma-glutamyltranspeptidase / glutathione hydrolase: ggt (hp908_1114).
3-Aminopropiononitrile => gamma-Glutamyl-beta-aminopropiononitrile. 3-Aminopropiononitrile + L-Glutamate <=> gamma-Glutamyl-beta-aminopropiononitrile + H2O (R03971, EC 2.3.2.2). Catalysed by gamma-glutamyltranspeptidase / glutathione hydrolase: ggt.
Glycine <=> L-Serine. 5,10-Methylenetetrahydrofolate + Glycine + H2O <=> Tetrahydrofolate + L-Serine (R00945, EC 2.1.2.1). Catalysed by glycine hydroxymethyltransferase: glyA (hp908_0193).
